162156.0 (lanl/friendlyNets): superpathway of chorismate metabolism
Organism: uncultured Bacteroides sp.
4 reactions and 4 genes.
The model file names no subsystems; reactions are grouped by the subsystem or pathway that their identifiers have in BiGG, VMH, KEGG or MetaCyc, so a group may be only a fragment of its pathway.

- 1-4-Dihydroxy-2-naphthoate + Farnesylfarnesylgeraniol → 2-Demethylmenaquinol 8 + CO2 + PPi in the cytosol. 1,4-dihydroxy-2-naphthoate octaprenyltransferase (EC 2.5.1.74), encoded by SCJ95885.1 or SCI77383.1.
- S-Adenosyl-L-methionine + 2-Demethylmenaquinol 8 ⇌ S-Adenosyl-homocysteine + H+ + Menaquinol 8 in the cytosol. S-adenosylmethione:2-demthylmenaquinole methyltransferase (menaquinone 8) (EC 2.1.1.163), encoded by SCJ83828.1.
- H2O + GTP → Formate + H+ + 7,8-Dihydroneopterin 3'-triphosphate in the cytosol. GTP 7,8-8,9-dihydrolase (EC 3.5.4.16), encoded by SCI68584.1.
- S-Adenosyl-L-methionine + 2-Octaprenyl-3-methyl-5-hydroxy-6-methoxy-1,4-benzoquinone → S-Adenosyl-homocysteine + H+ + Ubiquinol-8 in the cytosol. 5-demethylubiquinone-8 methyltransferase (EC 2.1.1.64), no gene assigned.

Genes: SCJ95885.1, SCI77383.1, SCI68584.1, SCJ83828.1